One subsystem of Arnold2014_WT_Cntl_Loopless_Rmax (HAHerrmann/FluxSamplingCol0Fum2), a genome-scale metabolic model of Arabidopsis thaliana: 7 reactions and 9 genes.

reaction | equation | compartment | EC | gene rule | PMID
Glu synthase | H+, proton + alpha-Ketoglutarate, 2-Oxoglutarate + NADPH + Glutamine <-> NADP+ + 2 Glutamate | chloroplast | 1.4.1.13 | GLT1 [AT5G53460] | -
Glnase_c | Glutamine + H2O, water -> Glutamate + Ammonia | cytosol | 3.5.1.2 | PDX2 [AT5G60540] | - Closed in the default model.
Glu dehydrogenase | NADP+ + Glutamate + H2O, water <-> alpha-Ketoglutarate, 2-Oxoglutarate + NADPH + Ammonia | cytosol | 1.4.1.4 | AT1G51720 | -
Glu synthase | Glutamine + H+, proton + alpha-Ketoglutarate, 2-Oxoglutarate + NADH -> NAD+ + 2 Glutamate | chloroplast | 1.4.1.14 | GLT1 [AT5G53460] | - Closed in the default model.
Glu synthase (FeS-Fd) | Glutamine + 2 H+, proton + alpha-Ketoglutarate, 2-Oxoglutarate + 2 Reduced ferredoxin -> 2 Glutamate + 2 Oxidized ferredoxin | chloroplast | 1.4.7.1 | GLU1 [AT5G04140] or GLU2 [AT2G41220] | -
Glu dehydrogenase | H+, proton + alpha-Ketoglutarate, 2-Oxoglutarate + Ammonia + NADH -> Glutamate + H2O, water + NAD+ | mitochondrion | 1.4.1.3 | 6*(GDH1 [AT5G18170] or GDH2 [AT5G07440] or GDH3 [AT3G03910]) | -
Glu dehydrogenase | H+, proton + alpha-Ketoglutarate, 2-Oxoglutarate + Ammonia + NADPH -> Glutamate + H2O, water + NADP+ | mitochondrion | 1.4.1.3 | 6*(GDH1 [AT5G18170] or GDH2 [AT5G07440] or GDH3 [AT3G03910]) | - Closed in the default model.

Subsystem: glutamate synthesis